Cardiolipin Biosynthesis CL(16:1(9Z)/18:1(9Z)/18:3(9Z,12Z,15Z)/20:3(8Z,11Z,14Z)) (SMP0084128, PW085146)

Organism: Caenorhabditis elegans
Category: Metabolite Pathway / Metabolic

Summary:
Cardiolipin (CL) is an important component of the inner mitochondrial membrane where it constitutes about 20% of the total lipid composition. It is essential for the optimal function of numerous enzymes that are involved in mitochondrial energy metabolism (Wikipedia). Cardiolipin biosynthesis occurs mainly in the mitochondria, but there also exists an alternative synthesis route for CDP-diacylglycerol that takes place in the endoplasmic reticulum. This second route may supplement this pathway. All membrane-localized enzymes are coloured dark green in the image. First, dihydroxyacetone phosphate (or glycerone phosphate) from glycolysis is used by the cytosolic enzyme glycerol-3-phosphate dehydrogenase [NAD(+)] to synthesize sn-glycerol 3-phosphate. Second, the mitochondrial outer membrane enzyme glycerol-3-phosphate acyltransferase esterifies an acyl-group to the sn-1 position of sn-glycerol 3-phosphate to form 1-acyl-sn-glycerol 3-phosphate (lysophosphatidic acid or LPA). Third, the enzyme 1-acyl-sn-glycerol-3-phosphate acyltransferase converts LPA into phosphatidic acid (PA or 1,2-diacyl-sn-glycerol 3-phosphate) by esterifying an acyl-group to the sn-2 position of the glycerol backbone. PA is then transferred to the inner mitochondrial membrane to continue cardiolipin synthesis. Fourth, magnesium-dependent phosphatidate cytidylyltransferase catalyzes the conversion of PA into CDP-diacylglycerol. Fifth, CDP-diacylglycerol--glycerol-3-phosphate 3-phosphatidyltransferase synthesizes phosphatidylglycerophosphate (PGP). Sixth, phosphatidylglycerophosphatase and protein-tyrosine phosphatase dephosphorylates PGP to form phosphatidylglycerol (PG). Last, cardiolipin synthase catalyzes the synthesis of cardiolipin by transferring a phosphatidyl group from a second CDP-diacylglycerol to PG.

Proteins:
Probable glycerol-3-phosphate dehydrogenase 2 (gpdh-2, P34517); Probable cardiolipin synthase (CMP-forming) (crls-1, O01916); Uncharacterized protein (F13D11.3, Q19388); CDP-diacylglycerol--glycerol-3-phosphate 3-phosphatidyltransferase (pgs-1, Q9BL79); Phosphatidate cytidylyltransferase (cdgs-1, P53439); Putative 1-acyl-sn-glycerol-3-phosphate acyltransferase acl-1 (acl-1, Q93841); Probable glycerol-3-phosphate acyltransferase, mitochondrial (acl-6, Q22949)

Metabolites:
CDP-DG(16:1(9Z)/18:1(9Z)); CDP-DG(18:3(9Z,12Z,15Z)/20:3(8Z,11Z,14Z)); CL(16:1(9Z)/18:1(9Z)/18:3(9Z,12Z,15Z)/20:3(8Z,11Z,14Z)); Coenzyme A; Cytidine monophosphate; Cytidine triphosphate; Dihydroxyacetone phosphate; Glycerol 3-phosphate; Hydrogen Ion; LPA(16:1(9Z)/0:0); NAD; NADH; Oleoyl-CoA; PA(16:1(9Z)/18:1(9Z)); PG(16:1(9Z)/18:1(9Z)); PGP(16:1(9Z)/18:1(9Z)); Palmitoleyl-CoA; Phosphate; Pyrophosphate; Water

Steps:
1. NADH + Dihydroxyacetone phosphate + Hydrogen Ion => NAD + Glycerol 3-phosphate; catalyst: Glycerol-3-phosphate dehydrogenase [NAD(+)], cytoplasmic (gpdh-2)
2. Palmitoleyl-CoA + Glycerol 3-phosphate => Coenzyme A + LPA(16:1(9Z)/0:0); catalyst: Probable glycerol-3-phosphate acyltransferase, mitochondrial (acl-6)
3. LPA(16:1(9Z)/0:0) + Oleoyl-CoA => Coenzyme A + PA(16:1(9Z)/18:1(9Z)); catalyst: Putative 1-acyl-sn-glycerol-3-phosphate acyltransferase acl-1 (acl-1)
4. Transport: PA(16:1(9Z)/18:1(9Z)) [Mitochondrial Outer Membrane] => PA(16:1(9Z)/18:1(9Z)) [Mitochondrial Inner Membrane]
5. PA(16:1(9Z)/18:1(9Z)) + Cytidine triphosphate => Pyrophosphate + CDP-DG(16:1(9Z)/18:1(9Z)); catalyst: Phosphatidate cytidylyltransferase (cdgs-1); EC 2.7.7.41
6. Glycerol 3-phosphate + CDP-DG(16:1(9Z)/18:1(9Z)) => Cytidine monophosphate + PGP(16:1(9Z)/18:1(9Z)); catalyst: CDP-diacylglycerol--glycerol-3-phosphate 3-phosphatidyltransferase (pgs-1); EC 2.7.8.5
7. Water + PGP(16:1(9Z)/18:1(9Z)) => PG(16:1(9Z)/18:1(9Z)) + Phosphate; catalyst: Uncharacterized protein (F13D11.3)
8. CDP-DG(18:3(9Z,12Z,15Z)/20:3(8Z,11Z,14Z)) + PG(16:1(9Z)/18:1(9Z)) => Cytidine monophosphate + CL(16:1(9Z)/18:1(9Z)/18:3(9Z,12Z,15Z)/20:3(8Z,11Z,14Z)); catalyst: Probable cardiolipin synthase (CMP-forming) (crls-1)

Linked pathways:
Glycolysis via Dihydroxyacetone phosphate

References:
PMID 22409430, PMID 28978773, PMID 26121959, PMID 7906398, PMID 9851916, PMID 24449268